Cardiolipin Biosynthesis CL(18:0/22:5(7Z,10Z,13Z,16Z,19Z)/20:4(5Z,8Z,11Z,14Z)/22:6(4Z,7Z,10Z,13Z,16Z,19Z)) (SMP0651469)

Organism: Rattus norvegicus
Category: Metabolite Pathway / Metabolic

Summary:
Cardiolipin (CL) is an important component of the inner mitochondrial membrane where it constitutes about 20% of the total lipid composition. It is essential for the optimal function of numerous enzymes that are involved in mitochondrial energy metabolism (Wikipedia). Cardiolipin biosynthesis occurs mainly in the mitochondria, but there also exists an alternative synthesis route for CDP-diacylglycerol that takes place in the endoplasmic reticulum. This second route may supplement this pathway. All membrane-localized enzymes are coloured dark green in the image. First, dihydroxyacetone phosphate (or glycerone phosphate) from glycolysis is used by the cytosolic enzyme glycerol-3-phosphate dehydrogenase [NAD(+)] to synthesize sn-glycerol 3-phosphate. Second, the mitochondrial outer membrane enzyme glycerol-3-phosphate acyltransferase esterifies an acyl-group to the sn-1 position of sn-glycerol 3-phosphate to form 1-acyl-sn-glycerol 3-phosphate (lysophosphatidic acid or LPA). Third, the enzyme 1-acyl-sn-glycerol-3-phosphate acyltransferase converts LPA into phosphatidic acid (PA or 1,2-diacyl-sn-glycerol 3-phosphate) by esterifying an acyl-group to the sn-2 position of the glycerol backbone. PA is then transferred to the inner mitochondrial membrane to continue cardiolipin synthesis. Fourth, magnesium-dependent phosphatidate cytidylyltransferase catalyzes the conversion of PA into CDP-diacylglycerol. Fifth, CDP-diacylglycerol--glycerol-3-phosphate 3-phosphatidyltransferase synthesizes phosphatidylglycerophosphate (PGP). Sixth, phosphatidylglycerophosphatase and protein-tyrosine phosphatase dephosphorylates PGP to form phosphatidylglycerol (PG). Last, cardiolipin synthase catalyzes the synthesis of cardiolipin by transferring a phosphatidyl group from a second CDP-diacylglycerol to PG. It requires a divalent metal cation cofactor.

References:
PMID 15057822, PMID 22673903, PMID 15489334, PMID 15632090